Pathway: Biosynthesis of nucleotide sugars - Marinitoga aeolica
KEGG pathway maeo01250
Organism: Marinitoga aeolica (Prokaryotes > Bacteria > Thermotogota > Marinitoga)
The steps and any description are KEGG's general ones. This genome's genes are matched to them by orthology.
Only part of this genome's gene assignments is listed here.
Class: Pathway map

[UDP-MurNAc biosynthesis, Fru-6P => UDP-MurNAc (module M00995, complete in this genome)]
1. D-Fructose 6-phosphate => D-Glucosamine 6-phosphate. Reaction R00768.
2. D-Glucosamine 6-phosphate => alpha-D-Glucosamine 1-phosphate. alpha-D-Glucosamine 1-phosphate <=> D-Glucosamine 6-phosphate (R02060, EC 5.4.2.10). Catalysed by phosphoglucosamine mutase: glmM (JRV97_03550).
3. alpha-D-Glucosamine 1-phosphate => N-Acetyl-alpha-D-glucosamine 1-phosphate. Acetyl-CoA + alpha-D-Glucosamine 1-phosphate <=> CoA + N-Acetyl-alpha-D-glucosamine 1-phosphate (R05332, EC 2.3.1.157). Catalysed by bifunctional UDP-N-acetylglucosamine pyrophosphorylase / glucosamine-1-phosphate N-acetyltransferase: glmU (JRV97_01625).
4. N-Acetyl-alpha-D-glucosamine 1-phosphate => UDP-N-acetyl-alpha-D-glucosamine. UTP + N-Acetyl-alpha-D-glucosamine 1-phosphate <=> Diphosphate + UDP-N-acetyl-alpha-D-glucosamine (R00416, EC 2.7.7.23). Catalysed by bifunctional UDP-N-acetylglucosamine pyrophosphorylase / glucosamine-1-phosphate N-acetyltransferase: glmU.
5. UDP-N-acetyl-alpha-D-glucosamine => UDP-N-acetyl-3-(1-carboxyvinyl)-D-glucosamine. Phosphoenolpyruvate + UDP-N-acetyl-alpha-D-glucosamine <=> UDP-N-acetyl-3-(1-carboxyvinyl)-D-glucosamine + Orthophosphate (R00660, EC 2.5.1.7). Catalysed by UDP-N-acetylglucosamine 1-carboxyvinyltransferase: murA (JRV97_09485).
6. UDP-N-acetyl-3-(1-carboxyvinyl)-D-glucosamine => UDP-N-acetylmuramate. UDP-N-acetylmuramate + NAD+ <=> UDP-N-acetyl-3-(1-carboxyvinyl)-D-glucosamine + NADH + H+ (R03191, EC 1.3.1.98). Catalysed by UDP-N-acetylmuramate dehydrogenase: murB (JRV97_01720). Alternatively: UDP-N-acetylmuramate + NADP+ <=> UDP-N-acetyl-3-(1-carboxyvinyl)-D-glucosamine + NADPH + H+ (R03192, EC 1.3.1.98). Catalysed by UDP-N-acetylmuramate dehydrogenase: murB.

[dTDP-L-Rha biosynthesis, Glc-1P => dTDP-L-Rha (module M00793, complete in this genome)]
1. D-Glucose 1-phosphate => dTDP-glucose. Reaction R02328.
2. dTDP-glucose => dTDP-4-oxo-6-deoxy-D-glucose. dTDP-glucose <=> dTDP-4-oxo-6-deoxy-D-glucose + H2O (R06513, EC 4.2.1.46). Catalysed by dTDP-glucose 4,6-dehydratase: rfbB (JRV97_03970), rfbB (JRV97_05790).
3. dTDP-4-oxo-6-deoxy-D-glucose <=> dTDP-4-dehydro-beta-L-rhamnose (R06514, EC 5.1.3.13). Catalysed by dTDP-4-dehydrorhamnose 3,5-epimerase: rfbC (JRV97_05780).
4. dTDP-4-dehydro-beta-L-rhamnose => dTDP-L-rhamnose. dTDP-L-rhamnose + NADP+ <=> dTDP-4-dehydro-beta-L-rhamnose + NADPH + H+ (R02777, EC 1.1.1.133). Catalysed by dTDP-4-dehydrorhamnose reductase: rfbD (JRV97_05785).

[UDP-Gal biosynthesis, Gal => UDP-Gal (module M00554, complete in this genome)]
1. alpha-D-Galactose => alpha-D-Galactose 1-phosphate. ATP + alpha-D-Galactose <=> ADP + alpha-D-Galactose 1-phosphate (R01092, EC 2.7.1.6). Catalysed by galactokinase: JRV97_00675.
2. alpha-D-Galactose 1-phosphate => UDP-alpha-D-galactose. UDP-glucose + alpha-D-Galactose 1-phosphate <=> D-Glucose 1-phosphate + UDP-alpha-D-galactose (R00955, EC 2.7.7.12). Catalysed by UDPglucose--hexose-1-phosphate uridylyltransferase: galT (JRV97_00670), galT (JRV97_04660).

[UDP-Galf biosynthesis, UDP-Glc => UDP-Galf (module M01004, complete in this genome)]
1. UDP-glucose <=> UDP-alpha-D-galactose (R00291, EC 5.1.3.2). Catalysed by UDP-glucose 4-epimerase: galE (JRV97_05595).
2. UDP-alpha-D-galactose <=> UDP-alpha-D-galactofuranose (R00505, EC 5.4.99.9). Catalysed by UDP-galactopyranose mutase: glf (JRV97_00280).

[Further reactions]
UDP-N-acetyl-alpha-D-glucosamine => UDP-2-acetamido-2,6-dideoxy-beta-L-arabino-hexos-4-ulose. UDP-N-acetyl-alpha-D-glucosamine <=> UDP-2-acetamido-2,6-dideoxy-beta-L-arabino-hexos-4-ulose + H2O (R09697, EC 4.2.1.115). Catalysed by UDP-N-acetylglucosamine 4,6-dehydratase: pseB (JRV97_05805).
2,4-Bis(acetamido)-2,4,6-trideoxy-beta-L-altropyranose => Pseudaminic acid. 2,4-Bis(acetamido)-2,4,6-trideoxy-beta-L-altropyranose + Phosphoenolpyruvate + H2O <=> Pseudaminic acid + Orthophosphate (R09841, EC 2.5.1.97). Catalysed by pseudaminic acid synthase: pseI (JRV97_05815).
UDP-2,3-diacetamido-2,3-dideoxy-alpha-D-glucuronate <=> UDP-2,3-diacetamido-2,3-dideoxy-alpha-D-mannuronate (R09600, EC 5.1.3.23). Catalysed by UDP-GlcNAc3NAcA epimerase: wecB (JRV97_05625).
GDP-mannose => GDP-4-dehydro-6-deoxy-D-mannose. GDP-mannose <=> GDP-4-dehydro-6-deoxy-D-mannose + H2O (R00888, EC 4.2.1.47). Catalysed by GDPmannose 4,6-dehydratase: gmd (JRV97_05725).
dTDP-4-oxo-6-deoxy-D-glucose => dTDP-4-amino-4,6-dideoxy-D-galactose. dTDP-4-amino-4,6-dideoxy-D-galactose + 2-Oxoglutarate <=> dTDP-4-oxo-6-deoxy-D-glucose + L-Glutamate (R04438, EC 2.6.1.59). Catalysed by dTDP-4-amino-4,6-dideoxygalactose transaminase: rffA (JRV97_03985).
alpha-D-Glucose => alpha-D-Glucose 6-phosphate. ATP + alpha-D-Glucose <=> ADP + alpha-D-Glucose 6-phosphate (R01786, EC 2.7.1.2). Catalysed by glucokinase: JRV97_05975.
2,4-Diacetamido-2,4,6-trideoxy-D-mannopyranose => N,N'-Diacetyllegionaminate. 2,4-Diacetamido-2,4,6-trideoxy-D-mannopyranose + Phosphoenolpyruvate + H2O <=> N,N'-Diacetyllegionaminate + Orthophosphate (R10304, EC 2.5.1.101). Catalysed by N,N'-diacetyllegionaminate synthase: neuB (JRV97_05655).
UDP-glucuronate <=> UDP-D-galacturonate (R01385, EC 5.1.3.6). Catalysed by UDP-glucuronate 4-epimerase: JRV97_05710.
UDP-N-acetyl-alpha-D-glucosamine <=> UDP-N-acetyl-D-mannosamine (R00420, EC 5.1.3.14). Catalysed by UDP-N-acetylglucosamine 2-epimerase (non-hydrolysing): wecB (JRV97_00365).
D-Glucose 1-phosphate => ADP-glucose. ATP + D-Glucose 1-phosphate <=> Diphosphate + ADP-glucose (R00948, EC 2.7.7.27). Catalysed by glucose-1-phosphate adenylyltransferase: glgD (JRV97_02230).
UDP-L-arabinose <=> UDP-L-arabinofuranose (R09009, EC 5.4.99.9). Catalysed by UDP-galactopyranose mutase: glf.
D-Fructose => D-Fructose 6-phosphate. ATP + D-Fructose <=> ADP + D-Fructose 6-phosphate (R00760, EC 2.7.1.4). Catalysed by fructokinase: JRV97_01795.

[Modules complete in this genome]
UDP-Gal biosynthesis, Gal => UDP-Gal (M00554)
dTDP-L-Rha biosynthesis, Glc-1P => dTDP-L-Rha (M00793)
UDP-GlcNAc biosynthesis, prokaryotes, Fru-6P => UDP-GlcNAc (M00909)
UDP-MurNAc biosynthesis, Fru-6P => UDP-MurNAc (M00995)
UDP-GlcA/GalA biosynthesis, UDP-Glc => UDP-GlcA => UDP-GalA (M00999)
UDP-Galf biosynthesis, UDP-Glc => UDP-Galf (M01004)
